carbon tetrachloride degradation II in an organism or community that the file does not name
Subsystem of MAG9 (Sahak212/metabolic_models), a genome-scale metabolic model of an organism or community that the file does not name. It holds 3 reactions and 7 genes.

1. Formate:NADP+ oxidoreductase, EC 1.17.1.10
   NADP + Formate → CO2 + NADPH  (cytosol)
   Genes: contig_156_pilon_pilon_115428_117422 and (contig_422_pilon_pilon_277406_280066 or contig_64_pilon_pilon_287202_289862)

2. carbon monoxide dehydrogenase/acetyl-CoA synthase (CODH/ACS), EC 2.3.1.169
   H+ + Acetyl-CoA + H4MPT → CoA + 5-Methyl-H4MPT + CO  (cytosol)
   Genes: contig_147_pilon_pilon_48504_46687 or contig_156_pilon_pilon_215993_217843 or contig_201_pilon_pilon_178152_180053 or contig_201_pilon_pilon_854998_852815 Closed in the default model.

3. carbon-monoxide,water:ferredoxin oxidoreductase, EC 1.2.7.4
   H2O + 2 Oxidizedferredoxin + CO ⇌ 3 H+ + CO2 + 2 Reducedferredoxin  (cytosol)
   Genes: contig_147_pilon_pilon_48504_46687 or contig_156_pilon_pilon_215993_217843 or contig_201_pilon_pilon_178152_180053